Pentose and glucuronate interconversions in Streptococcus agalactiae CCUG 19094
Subsystem of AGORA2 Streptococcus agalactiae CCUG 19094, a genome-scale metabolic model of Streptococcus agalactiae CCUG 19094, version 2.01. It holds 18 reactions and 23 genes.

1. D-Arabinonate hydro-lyase
   D-Arabinonate ⇌ 2-Dehydro-3-deoxy-D-xylonate + H2O  (cytosol)
   Genes: WP_001270884.1

2. L-arabinitol:NADP oxidoreductase, EC 1.1.1.21
   L-arabinitol + NADP+ ⇌ L-arabinose + H+ + NADPH  (cytosol)
   Genes: SAG0051_RS117345
   MetaNetX MNXR757

3. L-arabinose isomerase, EC 5.3.1.4
   L-arabinose ⇌ L-Ribulose  (cytosol)
   Genes: SAG0051_RS117905 or WP_001294263.1 or SAG0051_RS118075
   MetaNetX MNXR5440

4. 2-deoxy-D-gluconate 3-dehydrogenase
   2-Deoxy-D-gluconate + NAD+ ⇌ 3-Dehydro-2-deoxy-D-gluconate + H+ + NADH  (cytosol)
   Genes: SAG0051_RS119640

5. D-Gluconate:NAD+ 5-oxidoreductase
   D-gluconate + NAD+ ⇌ 5-Dehydro-D-gluconate + H+ + NADH  (cytosol)
   Genes: WP_000139169.1

6. ATP:D-galacturonate 1-phosphotransferase
   ATP + D-Galacturonate ⇌ ADP + D-Galacturonate 1-phosphate  (cytosol)
   Genes: udk

7. glucuronate isomerase (D-glucuronate), EC 5.3.1.12
   D-glucuronate ⇌ D-Fructuronate  (cytosol)
   Genes: WP_000885296.1 or SAG0051_RS111780
   MetaNetX MNXR2849

8. Mannonate oxidoreductase, EC 1.1.1.57
   D-Mannonate + NAD+ ⇌ D-Fructuronate + H+ + NADH  (cytosol)
   Genes: SAG0051_RS111790
   MetaNetX MNXR3421

9. glucuronate isomerase (D-galacturonate), EC 5.3.1.12
   D-Galacturonate ⇌ D-Tagaturonate  (cytosol)
   Genes: WP_000885296.1 or SAG0051_RS111780
   MetaNetX MNXR84894

10. D-mannonate hydrolyase, EC 4.2.1.8
   D-Mannonate → 2-Dehydro-3-deoxy-D-gluconate + H2O  (cytosol)
   Genes: WP_000426045.1 or SAG0051_RS111785
   MetaNetX MNXR3617

11. 2-dehydro-3-deoxygluconokinase, EC 2.7.1.178, 2.7.1.45
   2-Dehydro-3-deoxy-D-gluconate + ATP → 2-Dehydro-3-deoxy-D-gluconate 6-phosphate + ADP + H+  (cytosol)
   Genes: (SAG0051_RS111760 or SAG0051_RS119630) or SAG0051_RS118815

12. 2-deoxy-D-gluconate 3-dehydrogenase
   2-Dehydro-3-deoxy-D-gluconate + NAD+ ⇌ 2,5-Diketo-3-deoxy-D-gluconate + H+ + NADH  (cytosol)
   Genes: SAG0051_RS119640

13. L-ribulose-5-phosphate 3-epimerase, EC 5.1.3.22, 5.-.-.-
   L-Ribulose 5-phosphate ⇌ L-Xylulose 5-phosphate  (cytosol)
   Genes: 1154807.3.743_38.peg
   MetaNetX MNXR5347

14. L-ribulose-phosphate 4-epimerase, EC 5.1.3.4
   L-Ribulose 5-phosphate ⇌ D-xylulose 5-phosphate(2-)  (cytosol)
   Genes: SAG0051_RS119840 or WP_001129982.1
   MetaNetX MNXR4588

15. Rhamnulose-1-phosphate aldolase (xylulose-1-phosphate), EC 4.1.2.19
   L-Xylulose 1-phosphate → Dihydroxyacetone phosphate + glycolaldehyde  (cytosol)
   Genes: SAG0051_RS119895
   MetaNetX MNXR55400

16. UDP galactose:undecaprenyl-phosphate galactose phosphotransferase
   Undecaprenyl phosphate + UDP-D-galactose(2-) ⇌ alpha-D-Galactosyl-diphosphoundecaprenol + UMP  (cytosol)
   Genes: SAG0051_RS112515

17. UDP-glucose 4,6-hydro-lyase (UDP-4-dehydro-6-deoxy-D-glucose-forming)
   UDPglucose ⇌ H2O + UDP-4-dehydro-6-deoxy-D-glucose  (cytosol)
   Genes: SAG0051_RS111785 or WP_000426045.1

18. xylose isomerase, EC 5.3.1.5
   aldehydo-D-xylose ⇌ D-xylulose  (cytosol)
   Genes: QOR44_RS02235 or SAG0051_RS114205
   MetaNetX MNXR93714